A KEGG organism pathway
Organism: Pandoraea vervacti (Prokaryotes > Bacteria > Betaproteobacteria > Pandoraea) (part 3 of 3)
The steps and any description are KEGG's general ones. This genome's genes are matched to them by orthology.

[Further reactions]
- Phosphatidylethanolamine <=> Phosphatidate. Phosphatidylethanolamine + H2O <=> Ethanolamine + Phosphatidate (R02051, EC 3.1.4.4). Catalysed by phospholipase D1/2: UC34_13150.
- Phosphatidate <=> CDP-diacylglycerol. CTP + Phosphatidate <=> Diphosphate + CDP-diacylglycerol (R01799, EC 2.7.7.41). Catalysed by phosphatidate cytidylyltransferase: UC34_11085.
- Phosphatidylcholine <=> Phosphatidate. Phosphatidylcholine + H2O <=> Phosphatidate + Choline (R01310, EC 3.1.4.4). Catalysed by phospholipase D1/2: UC34_13150.
- Phosphatidate <=> 1-Acyl-sn-glycerol 3-phosphate. Phosphatidate + CoA <=> 1-Acyl-sn-glycerol 3-phosphate + Acyl-CoA (R02241, EC 2.3.1.51). Catalysed by 1-acyl-sn-glycerol-3-phosphate acyltransferase: UC34_20905, UC34_21205.
- 1,2-Diacyl-sn-glycerol <=> Phosphatidate. ATP + 1,2-Diacyl-sn-glycerol <=> ADP + Phosphatidate (R02240, EC 2.7.1.107). Catalysed by diacylglycerol kinase (ATP): UC34_15165.
- ADP <=> ATP. ATP + NDP <=> ADP + Nucleoside triphosphate (R00331, EC 2.7.4.6). Catalysed by nucleoside-diphosphate kinase: UC34_09805.
- L-Ornithine <=> L-Glutamate 5-semialdehyde. L-Ornithine + 2-Oxoglutarate <=> L-Glutamate 5-semialdehyde + L-Glutamate (R00667, EC 2.6.1.13). Catalysed by ornithine--oxo-acid transaminase: UC34_18680.
- L-Glutamate 5-semialdehyde <=> L-Glutamyl 5-phosphate. L-Glutamate 5-semialdehyde + Orthophosphate + NADP+ <=> L-Glutamyl 5-phosphate + NADPH + H+ (R03313, EC 1.2.1.41). Catalysed by glutamate-5-semialdehyde dehydrogenase: UC34_21315.
- N-Acetyl-L-glutamate 5-semialdehyde <=> N-Acetyl-L-glutamate 5-phosphate. N-Acetyl-L-glutamate 5-semialdehyde + Orthophosphate + NADP+ <=> N-Acetyl-L-glutamate 5-phosphate + NADPH + H+ (R03443, EC 1.2.1.38). Catalysed by N-acetyl-gamma-glutamyl-phosphate reductase: UC34_04490, UC34_07265.
- S-Adenosylmethioninamine + Putrescine <=> Spermidine. S-Adenosylmethioninamine + Putrescine <=> 5'-Methylthioadenosine + Spermidine (R01920, EC 2.5.1.16). Catalysed by spermidine synthase: UC34_12105, UC34_21365.
- sn-Glycerol 3-phosphate <=> Glycerone phosphate. sn-Glycerol 3-phosphate + NAD+ <=> Glycerone phosphate + NADH + H+ (R00842, EC 1.1.1.94). Catalysed by glycerol-3-phosphate dehydrogenase (NAD(P)+): UC34_02635.
- sn-Glycerol 3-phosphate <=> Glycerone phosphate. sn-Glycerol 3-phosphate + NADP+ <=> Glycerone phosphate + NADPH + H+ (R00844, EC 1.1.1.94). Catalysed by glycerol-3-phosphate dehydrogenase (NAD(P)+): UC34_02635.
- sn-Glycerol 3-phosphate <=> Glycerone phosphate. sn-Glycerol 3-phosphate + FAD <=> Glycerone phosphate + FADH2 (R00848, EC 1.1.5.3). Catalysed by glycerol-3-phosphate dehydrogenase: UC34_15750.
- sn-Glycerol 3-phosphate <=> 1-Acyl-sn-glycerol 3-phosphate. Acyl phosphate + sn-Glycerol 3-phosphate <=> 1-Acyl-sn-glycerol 3-phosphate + Orthophosphate (R12241, EC 2.3.1.275). Catalysed by acyl phosphate:glycerol-3-phosphate acyltransferase: UC34_19500.
- D-Ribulose 5-phosphate <=> D-Xylulose 5-phosphate (R01529, EC 5.1.3.1). Catalysed by ribulose-phosphate 3-epimerase: UC34_21895.
- 2-Polyprenyl-6-methoxyphenol <=> 2-Polyprenyl-6-methoxy-1,4-benzoquinone. 2-Polyprenyl-6-methoxyphenol + Oxygen <=> 2-Polyprenyl-6-methoxy-1,4-benzoquinone + H2O (R08773, EC 1.14.13.-). Catalysed by 2-octaprenyl-6-methoxyphenol hydroxylase: UC34_21265.
- 2-Polyprenyl-6-methoxy-1,4-benzoquinone <=> 2-Polyprenyl-3-methyl-6-methoxy-1,4-benzoquinone. 2-Polyprenyl-6-methoxy-1,4-benzoquinone + S-Adenosyl-L-methionine <=> 2-Polyprenyl-3-methyl-6-methoxy-1,4-benzoquinone + S-Adenosyl-L-homocysteine (R08774). Catalysed by demethylmenaquinone methyltransferase / 2-methoxy-6-polyprenyl-1,4-benzoquinol methylase: UC34_04340.
- 2-Polyprenyl-3-methyl-6-methoxy-1,4-benzoquinone <=> 2-Polyprenyl-3-methyl-5-hydroxy-6-methoxy-1,4-benzoquinone. 2-Polyprenyl-3-methyl-6-methoxy-1,4-benzoquinone + Reduced acceptor + Oxygen <=> 2-Polyprenyl-3-methyl-5-hydroxy-6-methoxy-1,4-benzoquinone + Acceptor + H2O (R08775, EC 1.14.13.-). Catalysed by 3-demethoxyubiquinol 3-hydroxylase: UC34_21780.
- D-Fructose 1,6-bisphosphate <=> Glycerone phosphate + D-Glyceraldehyde 3-phosphate (R01068, EC 4.1.2.13). Catalysed by fructose-bisphosphate aldolase, class II: UC34_18060.
- D-Glyceraldehyde 3-phosphate <=> Glycerone phosphate (R01015, EC 5.3.1.1). Catalysed by triosephosphate isomerase (TIM): UC34_09135.
- D-Glyceraldehyde 3-phosphate <=> 3-Phospho-D-glyceroyl phosphate. D-Glyceraldehyde 3-phosphate + Orthophosphate + NAD+ <=> 3-Phospho-D-glyceroyl phosphate + NADH + H+ (R01061, EC 1.2.1.12). Catalysed by glyceraldehyde 3-phosphate dehydrogenase (phosphorylating): UC34_21355.
- D-Glyceraldehyde 3-phosphate + D-Fructose 6-phosphate <=> D-Erythrose 4-phosphate + D-Xylulose 5-phosphate. D-Fructose 6-phosphate + D-Glyceraldehyde 3-phosphate <=> D-Erythrose 4-phosphate + D-Xylulose 5-phosphate (R01067, EC 2.2.1.1). Catalysed by transketolase: UC34_21360.
- D-Glyceraldehyde 3-phosphate + Sedoheptulose 7-phosphate <=> D-Xylulose 5-phosphate + D-Ribose 5-phosphate. Sedoheptulose 7-phosphate + D-Glyceraldehyde 3-phosphate <=> D-Ribose 5-phosphate + D-Xylulose 5-phosphate (R01641, EC 2.2.1.1). Catalysed by transketolase: UC34_21360.
- D-Ribose 5-phosphate <=> 5-Phospho-alpha-D-ribose 1-diphosphate. ATP + D-Ribose 5-phosphate <=> AMP + 5-Phospho-alpha-D-ribose 1-diphosphate (R01049, EC 2.7.6.1). Catalysed by ribose-phosphate pyrophosphokinase: UC34_02870.
- D-Ribose 5-phosphate <=> D-Ribulose 5-phosphate (R01056, EC 5.3.1.6). Catalysed by ribose 5-phosphate isomerase A: UC34_10505.
- D-Glyceraldehyde 3-phosphate + Sedoheptulose 7-phosphate <=> D-Erythrose 4-phosphate + D-Fructose 6-phosphate. Sedoheptulose 7-phosphate + D-Glyceraldehyde 3-phosphate <=> D-Erythrose 4-phosphate + D-Fructose 6-phosphate (R08575, EC 2.2.1.2). Catalysed by transaldolase: UC34_10500.
- D-Fructose 6-phosphate <=> D-Fructose 1,6-bisphosphate. D-Fructose 1,6-bisphosphate + H2O <=> D-Fructose 6-phosphate + Orthophosphate (R00762, EC 3.1.3.11). Catalysed by fructose-1,6-bisphosphatase I: UC34_16960.
- L-2-Aminoadipate <=> 2-Oxoadipate. L-2-Aminoadipate + 2-Oxoglutarate <=> 2-Oxoadipate + L-Glutamate (R01939, EC 2.6.1.39). Catalysed by 2-aminoadipate transaminase: UC34_03320, UC34_05550, UC34_08730.
- 2-Oxoadipate <=> Glutaryl-CoA. 2-Oxoadipate + CoA + NAD+ <=> Glutaryl-CoA + CO2 + NADH + H+ (R01933, EC 1.2.1.-). Catalysed by dihydrolipoyl dehydrogenase: UC34_09945, UC34_14525; 2-oxoglutarate dehydrogenase E2 component (dihydrolipoamide succinyltransferase): UC34_14530.
- Glutaryl-CoA <=> Crotonoyl-CoA. Glutaryl-CoA + Electron-transferring flavoprotein <=> Crotonoyl-CoA + Reduced electron-transferring flavoprotein + CO2 (R02488, EC 1.3.8.6). Catalysed by glutaryl-CoA dehydrogenase: UC34_17885.
- Cephalosporin C <=> (7R)-7-(5-Carboxy-5-oxopentanoyl)aminocephalosporinate. Cephalosporin C + H2O + Oxygen <=> (7R)-7-(5-Carboxy-5-oxopentanoyl)aminocephalosporinate + Ammonia + Hydrogen peroxide (R07400, EC 1.4.3.3). Catalysed by D-amino-acid oxidase: UC34_02690.
- Indole <=> L-Tryptophan. L-Serine + Indole <=> L-Tryptophan + H2O (R00674, EC 4.2.1.20). Catalysed by tryptophan synthase alpha chain: UC34_09440; tryptophan synthase beta chain: UC34_09430.
- L-Arginine <=> Agmatine. L-Arginine <=> Agmatine + CO2 (R00566, EC 4.1.1.19). Catalysed by arginine decarboxylase: UC34_06580.
- Agmatine <=> Putrescine. Agmatine + H2O <=> Putrescine + Urea (R01157, EC 3.5.3.11). Catalysed by agmatinase: UC34_03625.
- Agmatine <=> N-Carbamoylputrescine. Agmatine + H2O <=> N-Carbamoylputrescine + Ammonia (R01416, EC 3.5.3.12). Catalysed by agmatine deiminase: UC34_00740.
- Prephenate <=> 3-(4-Hydroxyphenyl)pyruvate. Prephenate + NAD+ <=> 3-(4-Hydroxyphenyl)pyruvate + CO2 + NADH + H+ (R01728, EC 1.3.1.12). Catalysed by prephenate dehydrogenase: UC34_06330.
- Isocitrate <=> Oxalosuccinate. Isocitrate + NADP+ <=> Oxalosuccinate + NADPH + H+ (R01899, EC 1.1.1.42). Catalysed by isocitrate dehydrogenase: UC34_16660, UC34_19375.
- Oxalosuccinate <=> 2-Oxoglutarate. Oxalosuccinate <=> 2-Oxoglutarate + CO2 (R00268, EC 1.1.1.42). Catalysed by isocitrate dehydrogenase: UC34_16660, UC34_19375.
- (S)-Malate <=> Oxaloacetate. (S)-Malate + Quinone <=> Oxaloacetate + Hydroquinone (R00361, EC 1.1.5.4). Catalysed by malate dehydrogenase (quinone): UC34_12570.
- (S)-Malate <=> Fumarate. (S)-Malate <=> Fumarate + H2O (R01082, EC 4.2.1.2). Catalysed by fumarate hydratase, class I: UC34_04900; fumarate hydratase, class II: UC34_24320.
- D-Glucose 1-phosphate <=> alpha-D-Glucose 6-phosphate (R00959, EC 5.4.2.2). Catalysed by phosphomannomutase / phosphoglucomutase: UC34_20870.
- alpha-D-Glucose 6-phosphate <=> beta-D-Glucose 6-phosphate (R02739, EC 5.3.1.9). Catalysed by glucose-6-phosphate isomerase: UC34_13840.
- beta-D-Glucose 6-phosphate <=> D-Glucono-1,5-lactone 6-phosphate. beta-D-Glucose 6-phosphate + NADP+ <=> D-Glucono-1,5-lactone 6-phosphate + NADPH + H+ (R02736, EC 1.1.1.363, 1.1.1.49). Catalysed by glucose-6-phosphate 1-dehydrogenase: UC34_05880.
- D-Glucono-1,5-lactone 6-phosphate <=> 6-Phospho-D-gluconate. D-Glucono-1,5-lactone 6-phosphate + H2O <=> 6-Phospho-D-gluconate (R02035, EC 3.1.1.31). Catalysed by 6-phosphogluconolactonase: UC34_05885.
- beta-D-Glucose 6-phosphate <=> D-Glucono-1,5-lactone 6-phosphate. beta-D-Glucose 6-phosphate + NAD+ <=> D-Glucono-1,5-lactone 6-phosphate + NADH + H+ (R10907, EC 1.1.1.363). Catalysed by glucose-6-phosphate 1-dehydrogenase: UC34_05880.
- alpha-D-Glucose 6-phosphate <=> beta-D-Fructose 6-phosphate (R02740, EC 5.3.1.9). Catalysed by glucose-6-phosphate isomerase: UC34_13840.
- alpha-D-Glucose 6-phosphate <=> D-Fructose 6-phosphate (R13199, EC 5.3.1.9). Catalysed by glucose-6-phosphate isomerase: UC34_13840.
- D-Glucose 1-phosphate <=> D-Glucose 6-phosphate (R08639, EC 5.4.2.2). Catalysed by phosphomannomutase / phosphoglucomutase: UC34_20870.
- D-Glucose 6-phosphate <=> D-Glucose. ATP + D-Glucose <=> ADP + D-Glucose 6-phosphate (R00299, EC 2.7.1.2). Catalysed by glucokinase: UC34_05890.
- D-Gluconic acid <=> 6-Phospho-D-gluconate. ATP + D-Gluconic acid <=> ADP + 6-Phospho-D-gluconate (R01737, EC 2.7.1.12). Catalysed by gluconokinase: UC34_04590.
- D-Glucose 6-phosphate <=> D-Fructose 6-phosphate (R00771, EC 5.3.1.9). Catalysed by glucose-6-phosphate isomerase: UC34_13840.
- 1D-myo-Inositol 3-phosphate <=> myo-Inositol. 1D-myo-Inositol 3-phosphate + H2O <=> myo-Inositol + Orthophosphate (R01187, EC 3.1.3.25). Catalysed by myo-inositol-1(or 4)-monophosphatase: UC34_09530.
- Starch <=> D-Glucose 1-phosphate. Starch + Orthophosphate <=> Amylose + D-Glucose 1-phosphate (R02111, EC 2.4.1.1). Catalysed by 4-alpha-glucanotransferase: UC34_12435.
- Starch <=> Maltose + Dextrin. Starch <=> Dextrin + Maltose (R02112, EC 3.2.1.1). Catalysed by maltose alpha-D-glucosyltransferase / alpha-amylase: UC34_12415.
- Maltodextrin <=> Maltose. Maltodextrin + H2O <=> Maltose (R11262, EC 3.2.1.1). Catalysed by maltose alpha-D-glucosyltransferase / alpha-amylase: UC34_12415.
- alpha,alpha-Trehalose <=> D-Glucose. alpha,alpha-Trehalose + H2O <=> 2 D-Glucose (R00010, EC 3.2.1.28). Catalysed by alpha,alpha-trehalase: treF (UC34_16535).
- L-Homoserine <=> O-Succinyl-L-homoserine. Succinyl-CoA + L-Homoserine <=> CoA + O-Succinyl-L-homoserine (R01777, EC 2.3.1.46). Catalysed by homoserine O-acetyltransferase/O-succinyltransferase: UC34_01455.
- Succinate <=> Succinyl-CoA. ATP + Succinate + CoA <=> ADP + Orthophosphate + Succinyl-CoA (R00405, EC 6.2.1.5). Catalysed by succinyl-CoA synthetase alpha subunit: UC34_20960; succinyl-CoA synthetase beta subunit: UC34_20965.
- Succinate <=> Fumarate. Quinone + Succinate <=> Hydroquinone + Fumarate (R02164, EC 1.3.5.1). Catalysed by succinate dehydrogenase flavoprotein subunit: UC34_09360; succinate dehydrogenase iron-sulfur subunit: UC34_09365; succinate dehydrogenase cytochrome b subunit: UC34_09350; succinate dehydrogenase membrane anchor subunit: UC34_09355.
- Succinate <=> Succinyl-CoA. Succinyl-CoA + Acetate <=> Acetyl-CoA + Succinate (R10343, EC 2.8.3.18). Catalysed by succinyl-CoA:acetate CoA-transferase: UC34_15895.
- L-Threonine <=> Glycine. L-Threonine <=> Glycine + Acetaldehyde (R00751, EC 4.1.2.48). Catalysed by threonine aldolase: UC34_16085.
- L-Threonine <=> 2-Oxobutanoate. L-Threonine <=> 2-Oxobutanoate + Ammonia (R00996, EC 4.3.1.19). Catalysed by threonine dehydratase: UC34_04295, UC34_14260.
- Penicillin <=> 6-Aminopenicillanate. Penicillin + H2O <=> Carboxylate + 6-Aminopenicillanate (R02170, EC 3.5.1.11). Catalysed by penicillin G amidase: UC34_12695, UC34_22075.
- Fe-coproporphyrin III <=> Coproporphyrin III. Fe-coproporphyrin III + 2 H+ <=> Coproporphyrin III + Fe2+ (R11329, EC 4.99.1.9). Catalysed by protoporphyrin/coproporphyrin ferrochelatase: UC34_19715.
- Aminofructose 6-phosphate <=> Iminoerythrose 4-phosphate. Aminofructose 6-phosphate + D-Ribose 5-phosphate <=> Iminoerythrose 4-phosphate + Sedoheptulose 7-phosphate (R06590, EC 2.2.1.1). Catalysed by transketolase: UC34_21360.
- AMP <=> ADP. ATP + AMP <=> 2 ADP (R00127, EC 2.7.4.3). Catalysed by adenylate kinase: UC34_19440.
- IMP <=> 1-(5'-Phosphoribosyl)-5-formamido-4-imidazolecarboxamide. IMP + H2O <=> 1-(5'-Phosphoribosyl)-5-formamido-4-imidazolecarboxamide (R01127, EC 3.5.4.10). Catalysed by phosphoribosylaminoimidazolecarboxamide formyltransferase / IMP cyclohydrolase: UC34_21280.
- IMP <=> Xanthosine 5'-phosphate. IMP + NAD+ + H2O <=> Xanthosine 5'-phosphate + NADH + H+ (R01130, EC 1.1.1.205). Catalysed by IMP dehydrogenase: UC34_11180.
- Xanthosine 5'-phosphate <=> Xanthine. Xanthosine 5'-phosphate + Diphosphate <=> Xanthine + 5-Phospho-alpha-D-ribose 1-diphosphate (R02142, EC 2.4.2.8). Catalysed by hypoxanthine phosphoribosyltransferase: UC34_21585.
- Xanthosine 5'-phosphate <=> Xanthosine. Xanthosine 5'-phosphate + H2O <=> Xanthosine + Orthophosphate (R02719, EC 3.1.3.5). Catalysed by 5'-nucleotidase: UC34_04290; 5'/3'-nucleotidase: UC34_09770.
- Xanthosine <=> Xanthine. Xanthosine + Orthophosphate <=> Xanthine + alpha-D-Ribose 1-phosphate (R02297, EC 2.4.2.1). Catalysed by purine/pyrimidine-nucleoside phosphorylase: UC34_19480.
- L-Asparagine <=> L-Aspartate. L-Asparagine + H2O <=> L-Aspartate + Ammonia (R00485, EC 3.5.1.1). Catalysed by L-asparaginase: UC34_07205, UC34_10710, ansB (UC34_12595), UC34_15920; L-asparaginase / beta-aspartyl-peptidase: UC34_07620.
- Sulfate <=> Adenylyl sulfate. ATP + Sulfate <=> Diphosphate + Adenylyl sulfate (R00529, EC 2.7.7.4). Catalysed by bifunctional enzyme CysN/CysC: UC34_07010; sulfate adenylyltransferase subunit 1: UC34_06170; sulfate adenylyltransferase subunit 2: UC34_06165, UC34_07005.
- L-Asparagine <=> L-Aspartate. ATP + L-Aspartate + L-Glutamine + H2O <=> AMP + Diphosphate + L-Asparagine + L-Glutamate (R00578, EC 6.3.5.4). Catalysed by asparagine synthase (glutamine-hydrolysing): UC34_23480.
- N-Acetylornithine <=> L-Ornithine. N-Acetylornithine + H2O <=> Acetate + L-Ornithine (R00669, EC 3.5.1.16). Catalysed by acetylornithine deacetylase: UC34_14250.
- (S)-Lactate <=> Pyruvate. (S)-Lactate + NAD+ <=> Pyruvate + NADH + H+ (R00703, EC 1.1.1.27). Catalysed by L-lactate dehydrogenase: UC34_11575.
- Ethanol <=> Acetaldehyde. Ethanol + NAD+ <=> Acetaldehyde + NADH + H+ (R00754, EC 1.1.1.1). Catalysed by S-(hydroxymethyl)glutathione dehydrogenase / alcohol dehydrogenase: UC34_20585; alcohol dehydrogenase, propanol-preferring: UC34_25075; alcohol dehydrogenase: UC34_22295.
- 5-Phosphoribosylamine <=> 5-Phospho-alpha-D-ribose 1-diphosphate. 5-Phosphoribosylamine + Diphosphate + L-Glutamate <=> L-Glutamine + 5-Phospho-alpha-D-ribose 1-diphosphate + H2O (R01072, EC 2.4.2.14). Catalysed by amidophosphoribosyltransferase: UC34_09465.
- L-Leucine <=> 4-Methyl-2-oxopentanoate. L-Leucine + 2-Oxoglutarate <=> 4-Methyl-2-oxopentanoate + L-Glutamate (R01090, EC 2.6.1.42). Catalysed by branched-chain amino acid aminotransferase: UC34_03345.
- Butanoyl-CoA <=> Crotonoyl-CoA. Butanoyl-CoA + NAD+ <=> Crotonoyl-CoA + NADH + H+ (R01171, EC 1.3.1.44). Catalysed by enoyl-[acyl-carrier protein] reductase / trans-2-enoyl-CoA reductase (NAD+): UC34_17785.
- Butanoyl-CoA <=> Crotonoyl-CoA. Butanoyl-CoA + FAD <=> FADH2 + Crotonoyl-CoA (R01175, EC 1.3.8.7). Catalysed by acyl-CoA dehydrogenase: UC34_09250.
- alpha-D-Glucose <=> beta-D-Glucose (R01602, EC 5.1.3.3). Catalysed by aldose 1-epimerase: UC34_21550.
- beta-D-Glucose <=> beta-D-Glucose 6-phosphate. ATP + beta-D-Glucose <=> ADP + beta-D-Glucose 6-phosphate (R01600, EC 2.7.1.2). Catalysed by glucokinase: UC34_05890.
- Apo-[acyl-carrier protein] <=> Acyl-carrier protein. CoA + Apo-[acyl-carrier protein] <=> Adenosine 3',5'-bisphosphate + Acyl-carrier protein (R01625, EC 2.7.8.7). Catalysed by holo-[acyl-carrier protein] synthase: UC34_20165.
- alpha-D-Glucose <=> alpha-D-Glucose 6-phosphate. ATP + alpha-D-Glucose <=> ADP + alpha-D-Glucose 6-phosphate (R01786, EC 2.7.1.2). Catalysed by glucokinase: UC34_05890.
- N-Acetylornithine <=> N-Acetyl-L-glutamate 5-semialdehyde. N-Acetylornithine + 2-Oxoglutarate <=> N-Acetyl-L-glutamate 5-semialdehyde + L-Glutamate (R02283, EC 2.6.1.11). Catalysed by acetylornithine/N-succinyldiaminopimelate aminotransferase: UC34_19175.
- Prunasin <=> Mandelonitrile. Prunasin + H2O <=> Mandelonitrile + D-Glucose (R02558, EC 3.2.1.21). Catalysed by beta-glucosidase: UC34_03930.
- Prunasin <=> Amygdalin. Prunasin + D-Glucose <=> Amygdalin + H2O (R02985, EC 3.2.1.21). Catalysed by beta-glucosidase: UC34_03930.
- (S)-3-Hydroxybutanoyl-CoA <=> Crotonoyl-CoA. (S)-3-Hydroxybutanoyl-CoA <=> Crotonoyl-CoA + H2O (R03026, EC 4.2.1.150, 4.2.1.17). Catalysed by enoyl-CoA hydratase: UC34_21850; short-chain-enoyl-CoA hydratase: UC34_07870.
- (S)-2-Methylbutanoyl-CoA <=> 2-Methylbut-2-enoyl-CoA. (S)-2-Methylbutanoyl-CoA + Acceptor <=> 2-Methylbut-2-enoyl-CoA + Reduced acceptor (R03172, EC 1.3.8.7). Catalysed by acyl-CoA dehydrogenase: UC34_09250.
- 5-Phosphoribosylamine <=> 5'-Phosphoribosylglycinamide. ATP + 5-Phosphoribosylamine + Glycine <=> ADP + Orthophosphate + 5'-Phosphoribosylglycinamide (R04144, EC 6.3.4.13). Catalysed by phosphoribosylamine---glycine ligase: UC34_18795.
- 5'-Phosphoribosylglycinamide <=> 5'-Phosphoribosyl-N-formylglycinamide. 10-Formyltetrahydrofolate + 5'-Phosphoribosylglycinamide <=> Tetrahydrofolate + 5'-Phosphoribosyl-N-formylglycinamide (R04325, EC 2.1.2.2). Catalysed by phosphoribosylglycinamide formyltransferase 1: UC34_10085, UC34_19270.
- 5'-Phosphoribosyl-N-formylglycinamide <=> 2-(Formamido)-N1-(5'-phosphoribosyl)acetamidine. ATP + 5'-Phosphoribosyl-N-formylglycinamide + L-Glutamine + H2O <=> ADP + Orthophosphate + 2-(Formamido)-N1-(5'-phosphoribosyl)acetamidine + L-Glutamate (R04463, EC 6.3.5.3). Catalysed by phosphoribosylformylglycinamidine synthase: UC34_13825.
- 2-(Formamido)-N1-(5'-phosphoribosyl)acetamidine <=> Aminoimidazole ribotide. ATP + 2-(Formamido)-N1-(5'-phosphoribosyl)acetamidine <=> ADP + Orthophosphate + Aminoimidazole ribotide (R04208, EC 6.3.3.1). Catalysed by phosphoribosylformylglycinamidine cyclo-ligase: UC34_19620.
- Aminoimidazole ribotide <=> 5-Carboxyamino-1-(5-phospho-D-ribosyl)imidazole. ATP + Aminoimidazole ribotide + HCO3- <=> ADP + Orthophosphate + 5-Carboxyamino-1-(5-phospho-D-ribosyl)imidazole (R07404, EC 6.3.4.18). Catalysed by 5-(carboxyamino)imidazole ribonucleotide synthase: UC34_18035.
- 5-Carboxyamino-1-(5-phospho-D-ribosyl)imidazole <=> 1-(5-Phospho-D-ribosyl)-5-amino-4-imidazolecarboxylate (R07405, EC 5.4.99.18). Catalysed by 5-(carboxyamino)imidazole ribonucleotide mutase: UC34_18040.
- 1-(5-Phospho-D-ribosyl)-5-amino-4-imidazolecarboxylate <=> 1-(5'-Phosphoribosyl)-5-amino-4-(N-succinocarboxamide)-imidazole. ATP + 1-(5-Phospho-D-ribosyl)-5-amino-4-imidazolecarboxylate + L-Aspartate <=> ADP + Orthophosphate + 1-(5'-Phosphoribosyl)-5-amino-4-(N-succinocarboxamide)-imidazole (R04591, EC 6.3.2.6). Catalysed by phosphoribosylaminoimidazole-succinocarboxamide synthase: UC34_18045.
- 1-(5'-Phosphoribosyl)-5-amino-4-(N-succinocarboxamide)-imidazole <=> 1-(5'-Phosphoribosyl)-5-amino-4-imidazolecarboxamide. 1-(5'-Phosphoribosyl)-5-amino-4-(N-succinocarboxamide)-imidazole <=> Fumarate + 1-(5'-Phosphoribosyl)-5-amino-4-imidazolecarboxamide (R04559, EC 4.3.2.2). Catalysed by adenylosuccinate lyase: UC34_04770.
- 1-(5'-Phosphoribosyl)-5-amino-4-imidazolecarboxamide <=> 1-(5'-Phosphoribosyl)-5-formamido-4-imidazolecarboxamide. 10-Formyltetrahydrofolate + 1-(5'-Phosphoribosyl)-5-amino-4-imidazolecarboxamide <=> Tetrahydrofolate + 1-(5'-Phosphoribosyl)-5-formamido-4-imidazolecarboxamide (R04560, EC 2.1.2.3). Catalysed by phosphoribosylaminoimidazolecarboxamide formyltransferase / IMP cyclohydrolase: UC34_21280.
- 5'-Phosphoribosylglycinamide <=> 5'-Phosphoribosyl-N-formylglycinamide. Formate + ATP + 5'-Phosphoribosylglycinamide <=> ADP + Orthophosphate + 5'-Phosphoribosyl-N-formylglycinamide (R06974, EC 6.3.1.21). Catalysed by phosphoribosylglycinamide formyltransferase 2: UC34_10150.
- (2S,3S)-3-Hydroxy-2-methylbutanoyl-CoA <=> 2-Methylbut-2-enoyl-CoA. (2S,3S)-3-Hydroxy-2-methylbutanoyl-CoA <=> 2-Methylbut-2-enoyl-CoA + H2O (R04204, EC 4.2.1.17). Catalysed by enoyl-CoA hydratase: UC34_21850.
- 2-Octaprenyl-6-methoxy-1,4-benzoquinone <=> 2-Octaprenyl-3-methyl-6-methoxy-1,4-benzoquinone. 2-Octaprenyl-6-methoxy-1,4-benzoquinone + S-Adenosyl-L-methionine <=> 2-Octaprenyl-3-methyl-6-methoxy-1,4-benzoquinone + S-Adenosyl-L-homocysteine (R04990). Catalysed by demethylmenaquinone methyltransferase / 2-methoxy-6-polyprenyl-1,4-benzoquinol methylase: UC34_04340.
- 2-Octaprenyl-3-methyl-5-hydroxy-6-methoxy-1,4-benzoquinone <=> Ubiquinone-8. 2-Octaprenyl-3-methyl-5-hydroxy-6-methoxy-1,4-benzoquinone + S-Adenosyl-L-methionine <=> Ubiquinone-8 + S-Adenosyl-L-homocysteine (R05614, EC 2.1.1.64). Catalysed by 2-polyprenyl-6-hydroxyphenyl methylase / 3-demethylubiquinone-9 3-methyltransferase: UC34_08450.
- Diplopterol <=> Squalene. Squalene + H2O <=> Diplopterol (R07323, EC 4.2.1.129). Catalysed by squalene-hopene/tetraprenyl-beta-curcumene cyclase: UC34_07360.
- Ethanol <=> Acetaldehyde. Ethanol + Ubiquinone <=> Acetaldehyde + Ubiquinol (R09479, EC 1.1.5.5). Catalysed by alcohol dehydrogenase (quinone), cytochrome c subunit: UC34_08400.
- UDP-glucose <=> D-Glucose 1-phosphate. UTP + D-Glucose 1-phosphate <=> Diphosphate + UDP-glucose (R00289, EC 2.7.7.9). Catalysed by UTP--glucose-1-phosphate uridylyltransferase: UC34_16065.
- D-Fructose <=> D-Fructose 6-phosphate. ATP + D-Fructose <=> ADP + D-Fructose 6-phosphate (R00760, EC 2.7.1.4). Catalysed by fructokinase: UC34_05620.
- UDP-glucose <=> alpha,alpha'-Trehalose 6-phosphate. UDP-glucose + alpha-D-Glucose 6-phosphate <=> UDP + alpha,alpha'-Trehalose 6-phosphate (R02737, EC 2.4.1.15). Catalysed by trehalose 6-phosphate synthase: UC34_13590.
- alpha,alpha'-Trehalose 6-phosphate <=> alpha,alpha-Trehalose. alpha,alpha'-Trehalose 6-phosphate + H2O <=> alpha,alpha-Trehalose + Orthophosphate (R02778, EC 3.1.3.12). Catalysed by trehalose 6-phosphate phosphatase: UC34_13585.
- Prephytoene diphosphate <=> all-trans-Phytoene + Diphosphate (R07270, EC 2.5.1.32). Catalysed by 15-cis-phytoene synthase: UC34_14195.
- Enzyme N6-(dihydrolipoyl)lysine + NAD+ <=> Enzyme N6-(lipoyl)lysine + NADH + H+ (R07618, EC 1.8.1.4). Catalysed by dihydrolipoyl dehydrogenase: UC34_09945, UC34_14525.

[Other genes on the map]
- UC34_20250: phosphate acyltransferase [K03621; EC 2.3.1.274]
- UC34_15545: hypothetical protein [K10531; EC 1.14.13.195, 1.14.13.196]

The pathway described above: Biosynthesis of secondary metabolites - Pandoraea vervacti
KEGG pathway pve01110

[Modules complete in this genome]
- Valine/isoleucine biosynthesis, pyruvate => valine / 2-oxobutanoate => isoleucine (M00019)
- Tryptophan biosynthesis, chorismate => tryptophan (M00023)
- Phenylalanine biosynthesis, chorismate => phenylpyruvate => phenylalanine (M00024)
- Histidine biosynthesis, PRPP => histidine (M00026)
- Glyoxylate cycle (M00012)
- Ubiquinone biosynthesis, prokaryotes, chorismate (+ polyprenyl-PP) => ubiquinol (M00117)
- Pantothenate biosynthesis, valine/L-aspartate => pantothenate (M00119)
- Threonine biosynthesis, aspartate => homoserine => threonine (M00018)
- Leucine biosynthesis, 2-oxoisovalerate => 2-oxoisocaproate (M00432)
